AGORA2 Escherichia coli B7A: Xenobiotics metabolism
Organism: Escherichia coli B7A
34 reactions and 38 genes.

1. alcophosphamide:NAD+ oxidoreductase
   Aldophosphamide + H+ + NADH <-> Alcophosphamide + NAD+  (cytosol)
   Genes: WP_000061766.1 or L960_RS02510 or L960_RS10205 or L960_RS16415 or WP_000737352.1 or L960_RS12605 or L960_RS03595 or WP_001443420.1

2. 2-carboxybenzaldehyde dehydrogenase
   H2O + NAD+ + o-Formylbenzoic acid <-> 2 H+ + NADH + Phthalate  (cytosol)
   Genes: WP_001289165.1 or L960_RS17265 or WP_000799956.1

3. Cyclohexylamine:oxygen oxidoreductase (deaminating)
   Cyclohexylamine + H2O + O2 -> Cyclohexanone + Hydrogen peroxide + Ammonium  (cytosol)
   Genes: WP_001094498.1 or L960_RS21770

4. (1-Hydroxycyclohexan-1-yl)acetyl-CoA cyclohexanone-lyase
   (1-Hydroxycyclohexan-1-yl)acetyl-CoA <-> Acetyl-CoA + Cyclohexanone + H+  (cytosol)
   Genes: WP_001013499.1 or L960_RS10070

5. cis-3-Chloro-2-propene-1-ol:NAD+ oxidoreductase
   cis-3-Chloro-2-propene-1-ol + NAD+ <-> cis-3-Chloroallyl aldehyde + H+ + NADH  (cytosol)
   Genes: WP_001443420.1 or L960_RS12605 or L960_RS03595 or WP_000737352.1 or L960_RS10205 or L960_RS16415 or WP_000061766.1 or L960_RS02510

6. Cephalosporin-C acetylhdrolase
   Cephalosporin C + H2O <-> Acetate + Deacetylcephalosporin C + H+  (cytosol)
   Genes: WP_001296987.1

7. Malonyl-CoA:3,4-dichloroaniline N-malonyltransferase
   3,4-Dichloroaniline + Malonyl-CoA <-> N-(3,4-Dichlorophenyl)-malonamate + CoA  (cytosol)
   Genes: L960_RS03520 or WP_001296779.1

8. Dichloromethane chloride-lyase (chloride-hydrolysing)
   Dichloromethane + H2O <-> 2 Hydrochloric Acid + formaldehyde  (cytosol)
   Genes: WP_000281681.1 or L960_RS15145 or L960_RS19145

9. formaldehyde:NAD+ oxidoreductase (mycothiol-formylating)
   formaldehyde + Mycothiol + NAD+ <-> H+ + NADH + S-Formylmycothiol  (cytosol)
   Genes: L960_RS17265 or WP_001289165.1 or WP_000799956.1

10. 5,6-dihydro-5-fluorouracil amidohydrolase
   5,6-Dihydro-5-fluorouracil + H2O <-> alpha-Fluoro-beta-ureidopropionic acid + H+  (cytosol)
   Genes: L960_RS13205

11. 5-deoxy-5-fluorocytidine aminohydrolase
   5-Deoxy-5-fluorocytidine + H2O + H+ <-> 5-Deoxy-5-fluorouridine + Ammonium  (cytosol)
   Genes: L960_RS08930

12. N-Formimino-L-aspartate iminohydrolase
   H2O + N-Formimino-L-aspartate <-> N-Formyl-L-aspartate + Ammonium  (cytosol)
   Genes: L960_RS08995

13. ATP:5-fluorodeoxyuridine 5-phosphotransferase
   5-Fluorodeoxyuridine + ATP <-> 5-Fluorodeoxyuridine monophosphate + ADP  (cytosol)
   Genes: WP_001173673.1

14. ATP:5-fluorouridine 5-phosphotransferase
   5-Fluorouridine + ATP <-> 5-Fluorouridine monophosphate + ADP  (cytosol)
   Genes: WP_000808376.1 or L960_RS20780

15. 5-fluorouridine monophosphate:diphosphate phospho-alpha-D-ribosyl-transferase
   5-Fluorouracil + H+ + 5-Phospho-alpha-D-ribose 1-diphosphate <-> 5-Fluorouridine monophosphate + Diphosphate  (cytosol)
   Genes: WP_000334220.1 or L960_RS23645

16. ATP:guanidinoethyyl-methyl-phosphate phosphotransferase
   ATP + Guanidinoethyl methyl phosphate <-> ADP + H+ + N-Phosphoguanidinoethyl methyl phosphate  (cytosol)
   Genes: L960_RS22235 or WP_000529576.1

17. 4-Hydroxybenzoylformate carboxy-lyase
   4-Hydroxybenzoylformate + H+ <-> 4-Hydroxybenzaldehyde (iJN746) + CO2  (cytosol)
   Genes: L960_RS05470

18. Trichloroethanol:NAD+ Oxidoreductase, EC 1.1.1.1
   Chloral Hydrate + H+ + NADH -> Trichloroethanol + H2O + NAD+  (cytosol)
   Genes: WP_000061766.1 or L960_RS02510 or L960_RS16415 or L960_RS10205 or L960_RS03595 or L960_RS12605 or WP_000737352.1 or WP_001443420.1
   KEGG R07105

19. 4-Hydroxymethylsalicylaldehyde: NAD+ Oxidoreductase
   2-Hydroxy-4-hydroxymethyl-benzaldehyde + H2O + NAD+ <-> 4-Hydroxymethylsalicylate + 2 H+ + NADH  (cytosol)
   Genes: WP_000799956.1 or L960_RS17265 or WP_001289165.1

20. 1-Hydroxy-2-naphthaldehyde: NAD+ Oxidoreductase
   1-Hydroxy-2-naphthaldehyde + H2O + NAD+ <-> 1-Hydroxy-2-naphthoate + 2 H+ + NADH  (cytosol)
   Genes: L960_RS17265 or WP_001289165.1 or WP_000799956.1

21. 2-hydroxy-6-oxocyclohexane-1-carbonyl-CoA hydrolase (decyclizing)
   6-Oxo-2-hydroxycyclohexane-1-carboxyl-CoA + H2O <-> 3-Hydroxypimelyl-CoA + H+  (cytosol)
   Genes: L960_RS10055 or L960_RS24415

22. 4-hydroxy-5-phenyltetrahydro-1,3-oxazin-2-one:NAD+ oxidoreductase
   4-Hydroxy-5-phenyltetrahydro-1,3-oxazin-2-one + NAD+ <-> 5-Phenyl-1,3-oxazinane-2,4-dione + H+ + NADH  (cytosol)
   Genes: L960_RS10205 or L960_RS16415 or WP_000061766.1 or L960_RS02510 or WP_001443420.1 or WP_000737352.1 or L960_RS12605 or L960_RS03595

23. 3-Isopropylbut-3-enoyl-CoA thioesterase
   3-Isopropylbut-3-enoyl-CoA + H2O <-> 3-Isopropylbut-3-enoic acid + CoA + 2 H+  (cytosol)
   Genes: L960_RS24415 or L960_RS10055

24. 2-Ketocyclohexane-1-carboxyl-CoA Hydrolase
   2-Oxocyclohexane-1-carbonyl-CoA + H2O <-> 2 H+ + Pimeloyl-CoA  (cytosol)
   Genes: L960_RS24415 or L960_RS10055

25. ATP:5-methyldeoxycytidine-5-phosphate phosphotransferase
   ATP + Deoxy-5-methylcytidylate <-> 5-Methyldeoxycytidine diphosphate + ADP  (cytosol)
   Genes: WP_000224573.1

26. 3-Methylsalicylaldehyde: NAD+ Oxidoreductase
   H2O + 2-Hydroxy-3-methylbenzaldehyde + NAD+ <-> 3-Methylsalicylate + 2 H+ + NADH  (cytosol)
   Genes: WP_000799956.1 or WP_001289165.1 or L960_RS17265

27. 1-Naphthaldehyde: NAD+ Oxidoreductase
   1-Naphthaldehyde + H2O + NAD+ <-> alpha-Naphthoic acid + 2 H+ + NADH  (cytosol)
   Genes: WP_000799956.1 or L960_RS17265 or WP_001289165.1

28. 2-Naphthaldehyde: NAD+ Oxidoreductase
   2-Naphthaldehyde + H2O + NAD+ <-> beta-Naphthoic acid + 2 H+ + NADH  (cytosol)
   Genes: WP_000799956.1 or WP_001289165.1 or L960_RS17265

29. Penicillin hydrolase
   H2O + Penicillin <-> H+ + Penicilloic acid  (cytosol)
   Genes: L960_RS13205

30. Penicillin G Hydrolase
   H2O + Penicillin G -> Benzylpenicilloic acid + H+  (cytosol)
   Genes: L960_RS13205

31. 2-phenyl-1,3-propanediol monocarbamate:NAD+ oxidoreductase
   2-Phenyl-1,3-propanediol monocarbamate + NAD+ <-> 3-Carbamoyl-2-phenylpropionaldehyde + H+ + NADH  (cytosol)
   Genes: WP_001443420.1 or L960_RS03595 or L960_RS12605 or WP_000737352.1 or L960_RS16415 or L960_RS10205 or WP_000061766.1 or L960_RS02510

32. trans-3-Chloro-2-propene-1-ol:NAD+ oxidoreductase
   NAD+ + trans-3-Chloro-2-propene-1-ol <-> H+ + NADH + trans-3-Chloroallyl aldehyde  (cytosol)
   Genes: WP_000061766.1 or L960_RS02510 or L960_RS10205 or L960_RS16415 or WP_000737352.1 or L960_RS12605 or L960_RS03595 or WP_001443420.1

33. 6-thioinosine 5-monophosphate:NAD+ oxidoreductase
   6-Thioinosine 5-monophosphate + H2O + NAD+ <-> 6-Thioxanthine 5-monophosphate + H+ + NADH  (cytosol)
   Genes: WP_001299507.1

34. ATP:viomycin O-phosphotransferase
   ATP + Viomycin <-> ADP + H+ + O-Phosphoviomycin  (cytosol)
   Genes: L960_RS13830 or WP_000002907.1